A KEGG organism pathway
Organism: Stutzerimonas stutzeri A1501 (Prokaryotes > Bacteria > other Gammaproteobacteria > Stutzerimonas)
Genes are placed on KEGG's reference pathway by orthology. The organism may not use every step.

[Reactions]
3-Oxo-OPC8-CoA => OPC6-CoA. OPC6-CoA + Acetyl-CoA <=> CoA + 3-Oxo-OPC8-CoA (R07891, EC 2.3.1.16). Catalysed by acetyl-CoA acyltransferase: foaB (PST_1727), PST_2502.
3-Oxo-OPC6-CoA => OPC4-CoA. OPC4-CoA + Acetyl-CoA <=> CoA + 3-Oxo-OPC6-CoA (R07895, EC 2.3.1.16). Catalysed by acetyl-CoA acyltransferase: foaB, PST_2502.
3-Oxo-OPC4-CoA => (+)-7-Isojasmonic acid CoA. (+)-7-Isojasmonic acid CoA + Acetyl-CoA <=> CoA + 3-Oxo-OPC4-CoA (R07899, EC 2.3.1.16). Catalysed by acetyl-CoA acyltransferase: foaB, PST_2502.

Name of this pathway: alpha-Linolenic acid metabolism - Stutzerimonas stutzeri A1501
KEGG pathway psa00592
Class: Metabolism > Lipid metabolism
